# Lysine biosynthesis - Sphingopyxis sp. PAMC25046
KEGG pathway sphx00300
Organism: Sphingopyxis sp. PAMC25046 (Prokaryotes > Bacteria > Alphaproteobacteria > Sphingopyxis)
Genes are placed on KEGG's reference pathway by orthology. The organism may not use every step.
Only part of this genome's gene assignments is listed here.
Class: Metabolism > Amino acid metabolism

Lysine biosynthesis, succinyl-DAP pathway, aspartate => lysine (module M00016, complete in this genome)
1) L-Aspartate => 4-Phospho-L-aspartate. ATP + L-Aspartate <=> ADP + 4-Phospho-L-aspartate (R00480, EC 2.7.2.4). Catalysed by aspartate kinase: E5675_00340, E5675_05295.
2) 4-Phospho-L-aspartate => L-Aspartate 4-semialdehyde. L-Aspartate 4-semialdehyde + Orthophosphate + NADP+ <=> 4-Phospho-L-aspartate + NADPH + H+ (R02291, EC 1.2.1.11). Catalysed by aspartate-semialdehyde dehydrogenase: E5675_02805.
3) L-Aspartate 4-semialdehyde => (2S,4S)-4-Hydroxy-2,3,4,5-tetrahydrodipicolinate. L-Aspartate 4-semialdehyde + Pyruvate <=> (2S,4S)-4-Hydroxy-2,3,4,5-tetrahydrodipicolinate + H2O (R10147, EC 4.3.3.7). Catalysed by 4-hydroxy-tetrahydrodipicolinate synthase: E5675_07160, E5675_15085.
4) (2S,4S)-4-Hydroxy-2,3,4,5-tetrahydrodipicolinate => 2,3,4,5-Tetrahydrodipicolinate. 2,3,4,5-Tetrahydrodipicolinate + NAD+ + H2O <=> (2S,4S)-4-Hydroxy-2,3,4,5-tetrahydrodipicolinate + NADH + H+ (R04198, EC 1.17.1.8). Catalysed by 4-hydroxy-tetrahydrodipicolinate reductase: E5675_02215. Alternatively: 2,3,4,5-Tetrahydrodipicolinate + NADP+ + H2O <=> (2S,4S)-4-Hydroxy-2,3,4,5-tetrahydrodipicolinate + NADPH + H+ (R04199, EC 1.17.1.8). Catalysed by 4-hydroxy-tetrahydrodipicolinate reductase: E5675_02215.
5) 2,3,4,5-Tetrahydrodipicolinate => N-Succinyl-2-L-amino-6-oxoheptanedioate. Succinyl-CoA + 2,3,4,5-Tetrahydrodipicolinate + H2O <=> CoA + N-Succinyl-2-L-amino-6-oxoheptanedioate (R04365, EC 2.3.1.117). Catalysed by 2,3,4,5-tetrahydropyridine-2,6-dicarboxylate N-succinyltransferase: dapD (E5675_20840).
6) N-Succinyl-2-L-amino-6-oxoheptanedioate <=> N-Succinyl-LL-2,6-diaminoheptanedioate. N-Succinyl-LL-2,6-diaminoheptanedioate + 2-Oxoglutarate <=> N-Succinyl-2-L-amino-6-oxoheptanedioate + L-Glutamate (R04475, EC 2.6.1.17). Catalysed by acetylornithine/N-succinyldiaminopimelate aminotransferase: E5675_12255.
7) N-Succinyl-LL-2,6-diaminoheptanedioate => LL-2,6-Diaminoheptanedioate. N-Succinyl-LL-2,6-diaminoheptanedioate + H2O <=> Succinate + LL-2,6-Diaminoheptanedioate (R02734, EC 3.5.1.18). Catalysed by succinyl-diaminopimelate desuccinylase: dapE (E5675_02440).
8) LL-2,6-Diaminoheptanedioate <=> meso-2,6-Diaminoheptanedioate (R02735, EC 5.1.1.7). Catalysed by diaminopimelate epimerase: E5675_02750.
9) meso-2,6-Diaminoheptanedioate => L-Lysine. meso-2,6-Diaminoheptanedioate <=> L-Lysine + CO2 (R00451, EC 4.1.1.20). Catalysed by diaminopimelate decarboxylase: lysA (E5675_03790), E5675_06410.

Further reactions
  meso-2,6-Diaminoheptanedioate => UDP-N-acetylmuramoyl-L-alanyl-gamma-D-glutamyl-meso-2,6-diaminopimelate. ATP + UDP-N-acetylmuramoyl-L-alanyl-D-glutamate + meso-2,6-Diaminoheptanedioate <=> ADP + Orthophosphate + UDP-N-acetylmuramoyl-L-alanyl-gamma-D-glutamyl-meso-2,6-diaminopimelate (R02788, EC 6.3.2.13). Catalysed by UDP-N-acetylmuramoyl-L-alanyl-D-glutamate--2,6-diaminopimelate ligase: E5675_06550.
  UDP-N-acetylmuramoyl-L-alanyl-gamma-D-glutamyl-meso-2,6-diaminopimelate => UDP-N-acetylmuramoyl-L-alanyl-D-glutamyl-6-carboxy-L-lysyl-D-alanyl-D-alanine. ATP + UDP-N-acetylmuramoyl-L-alanyl-gamma-D-glutamyl-meso-2,6-diaminopimelate + D-Alanyl-D-alanine <=> ADP + Orthophosphate + UDP-N-acetylmuramoyl-L-alanyl-D-glutamyl-6-carboxy-L-lysyl-D-alanyl-D-alanine (R04617, EC 6.3.2.10). Catalysed by UDP-N-acetylmuramoyl-tripeptide--D-alanyl-D-alanine ligase: E5675_06555.
  L-Homoserine <=> L-Aspartate 4-semialdehyde. L-Homoserine + NAD+ <=> L-Aspartate 4-semialdehyde + NADH + H+ (R01773, EC 1.1.1.3). Catalysed by homoserine dehydrogenase: E5675_19655.
  L-Homoserine <=> L-Aspartate 4-semialdehyde. L-Homoserine + NADP+ <=> L-Aspartate 4-semialdehyde + NADPH + H+ (R01775, EC 1.1.1.3). Catalysed by homoserine dehydrogenase: E5675_19655.

Modules complete in this genome
  Lysine biosynthesis, succinyl-DAP pathway, aspartate => lysine (M00016)
